Pathway: Steroid degradation - Lacinutrix sp. 5H-3-7-4
KEGG pathway lan00984
Organism: Lacinutrix sp. 5H-3-7-4 (Prokaryotes > Bacteria > Bacteroidota > Lacinutrix)
The steps and any description are KEGG's general ones. This genome's genes are matched to them by orthology.
Only part of this genome's gene assignments is listed here.
Class: Metabolism > Xenobiotics biodegradation and metabolism

Reactions
- 3-[(3aS,4S,5R,7aS)-5-Hydroxy-7a-methyl-1-oxooctahydro-1H-inden-4-yl]-3-oxopropanoyl-CoA => Acetyl-CoA + (3aS,4S,5R,7aS)-5-Hydroxy-7a-methyl-1-oxooctahydro-1H-indene-4-carboxyl-CoA. 3-[(3aS,4S,5R,7aS)-5-Hydroxy-7a-methyl-1-oxooctahydro-1H-inden-4-yl]-3-oxopropanoyl-CoA + CoA <=> (3aS,4S,5R,7aS)-5-Hydroxy-7a-methyl-1-oxooctahydro-1H-indene-4-carboxyl-CoA + Acetyl-CoA (R13479, EC 2.3.1.16). Catalysed by acetyl-CoA acyltransferase: Lacal_1968.
- 9-Carboxy-6-methyl-3,7-dioxononanoyl-CoA => Acetyl-CoA + 7-Carboxy-4-methyl-5-oxoheptanoyl-CoA. 9-Carboxy-6-methyl-3,7-dioxononanoyl-CoA + CoA <=> 7-Carboxy-4-methyl-5-oxoheptanoyl-CoA + Acetyl-CoA (R13483, EC 2.3.1.16). Catalysed by acetyl-CoA acyltransferase: Lacal_1968.
- 3,24-Dioxocholest-4-en-26-oyl-CoA => Propanoyl-CoA + 3-Oxochol-4-en-24-oyl-CoA. 3,24-Dioxocholest-4-en-26-oyl-CoA + CoA <=> 3-Oxochol-4-en-24-oyl-CoA + Propanoyl-CoA (R13467, EC 2.3.1.16). Catalysed by acetyl-CoA acyltransferase: Lacal_1968.
- 3,22-Dioxochol-4-en-24-oyl-CoA => Acetyl-CoA + 3-Oxopregnene-20-carboxyl-CoA. 3,22-Dioxochol-4-en-24-oyl-CoA + CoA <=> 3-Oxopregnene-20-carboxyl-CoA + Acetyl-CoA (R13471, EC 2.3.1.16). Catalysed by acetyl-CoA acyltransferase: Lacal_1968.
